AGORA2 Enterococcus faecium LCT EF20: Methionine and cysteine metabolism
Organism: Enterococcus faecium LCT EF20
18 reactions and 30 genes.

reaction | equation | compartment | EC | gene rule | PMID
5MTHCYST: Methyltransferase | 5 Methyltetrahydropteroyltri L glutamate + S-Adenosyl-L-homocysteine + proton <-> S-Adenosyl-L-methionine + Tetrahydropteroyltri L glutamate | cytosol | 2.1.1.- | WP_002293466.1 | -
AMTH3A3CPT: S-adenosyl-L-methionine:S-adenosyl-L-methionine 3-amino-3-carboxypropyltransferase | 3 S-Adenosyl-L-methionine <-> 3 5-Methylthioadenosine + 4 proton + Nicotianamine | cytosol | - | WP_002292689.1 or D448_RS0106265 | -
AHC: Adenosylhomocysteinase | S-Adenosyl-L-homocysteine + Water <-> Adenosine + L-homocysteine | cytosol | 3.3.1.1 | WP_002314540.1 or WP_002293246.1 | -
CYSTS: Cystathionine Beta-Synthase | L-homocysteine + L-serine -> L-cystathionine + Water | cytosol | 4.2.1.22 | 1245477.3.1151_5.peg or 1245477.3.201_8.peg | -
CYSTGL: Cystathionine G-Lyase | L-cystathionine + Water -> 2-Oxobutanoate + L-cysteine + Ammonium | cytosol | 4.4.1.1 | D448_RS0101495 | -
CYSDS: Cysteine Desulfhydrase | L-cysteine + Water -> Hydrogen sulfide + Ammonium + Pyruvate | cytosol | 4.4.1.1 | D448_RS0101495 or (WP_002292688.1 or D448_RS0113370) | -
CYSS: cysteine synthase | O-Acetyl-L-serine + Hydrogen sulfide -> Acetate + L-cysteine + proton | cytosol | 2.5.1.47 | 1245477.3.1151_5.peg or 1245477.3.201_8.peg | -
CYSS3r: cysteine synthase (Thiosulfate) | O-Acetyl-L-serine + Reduced thioredoxin + thiosulfate(2-) <-> Acetate + L-cysteine + proton + Sulfite + Oxidized thioredoxin | cytosol | 2.5.1.47 | WP_002292689.1 or D448_RS0106265 | -
METB1: O-Acetyl-L-homoserine succinate-lyase (adding cysteine) | O-Acetyl-L-homoserine + L-cysteine -> Acetate + L-cystathionine + proton | cytosol | 2.5.1.48 | 1245477.3.2438.peg | -
SLBSL: 3-sulfolactate bisulfite-lyase | 3-Sulfolactate <-> proton + Pyruvate + Sulfite | cytosol | - | WP_002292836.1 or D448_RS0102815 | -
METSOXR1r: L-methionine-S-oxide reductase, reversible | L-Methionine Sulfoxide + Reduced thioredoxin <-> Water + L-methionine + Oxidized thioredoxin | cytosol | 1.8.4.13, 1.8.4.14 | D448_RS0109950 or D448_RS0100655 or D448_RS0100780 or D448_RS0110370 | -
METAT: Methionine Adenosyltransferase | ATP + Water + L-methionine -> S-Adenosyl-L-methionine + hydrogenphosphate + Diphosphate | cytosol | 2.5.1.6 | D448_RS0104730 | -
MTHPTGHM: 5 methyltetrahydropteroyltriglutamate homocysteine S methyltransferase | 5 Methyltetrahydropteroyltri L glutamate + L-homocysteine -> L-methionine + Tetrahydropteroyltri L glutamate | cytosol | 2.1.1.14 | 1245477.3.1367_20.peg or 1245477.3.413_20.peg | -
AHCYSNS_r: S-adenosylhomocysteine nucleosidase reversible | S-Adenosyl-L-homocysteine + Water <-> Adenine + S-Ribosyl-L-homocysteine | cytosol | 3.2.2.9 | D448_RS0101820 and D448_RS0101820 | -
RHCCE: S-ribosylhomocysteine cleavage enzyme | S-Ribosyl-L-homocysteine -> 4,5-dihydroxy-2,3-pentanedione + L-homocysteine | cytosol | 4.4.1.21 | D448_RS0101490 | -
MCLOR: 3-Mercaptolactate:NAD+ Oxidoreductase | 3-Mercaptolactate + Nicotinamide adenine dinucleotide <-> proton + 3-mercaptopyruvate + Nicotinamide adenine dinucleotide - reduced | cytosol | 1.1.1.27 | E6A31_RS12500 or D448_RS0106605 or WP_002329192.1 or D448_RS0109435 | -
SERATi: Serine acetyltransferase (EC 2.3.1.30) | Acetyl-CoA + L-serine -> O-Acetyl-L-serine + Coenzyme A | cytosol | 2.3.1.30 | 1245477.3.1845_1.peg or 1245477.3.211_3.peg | -
r0060: L-Serine Ammonia-Lyase Ec:4.3.1.17 | L-serine -> Ammonium + Pyruvate | cytosol | 4.3.1.17 | D448_RS0105360 and D448_RS0105355 | -

Genes: WP_002293466.1, WP_002314540.1, WP_002293246.1, D448_RS0101820, WP_002292689.1, D448_RS0106265, D448_RS0101495, WP_002292688.1, D448_RS0113370, 1245477.3.1151_5.peg, 1245477.3.201_8.peg, E6A31_RS12500, D448_RS0106605, WP_002329192.1, D448_RS0109435, D448_RS0104730, 1245477.3.2438.peg, D448_RS0109950, D448_RS0100655, D448_RS0100780, D448_RS0110370, 1245477.3.1367_20.peg, 1245477.3.413_20.peg, D448_RS0101490, 1245477.3.1845_1.peg, 1245477.3.211_3.peg, WP_002292836.1, D448_RS0102815, D448_RS0105360, D448_RS0105355